One subsystem of KBase model GCF_000269945.1, a genome-scale metabolic model of Lactococcus garvieae Lg2: 31 reactions and 43 genes.
The model file names no subsystems; reactions are grouped by the subsystem or pathway that their identifiers have in BiGG, VMH, KEGG or MetaCyc, so a group may be only a fragment of its pathway.

1. Cob(1)alamin transport via ABC system, EC 3.6.3.33
   H2O [cytosol] + ATP [cytosol] + Cbl [extracellular space] -> ADP [cytosol] + Phosphate [cytosol] + H+ [cytosol] + Cbl [cytosol]
   Genes: LCGL_RS18065 and LCGL_RS18060 and LCGL_RS18070

2. D-glucosamine transport via PEP:Pyr PTS
   Phosphoenolpyruvate [cytosol] + GLUM [extracellular space] <-> Pyruvate [cytosol] + D-Glucosamine phosphate [cytosol]
   Genes: LCGL_RS10370

3. D-fructose transport via PEP:Pyr PTS
   Phosphoenolpyruvate [cytosol] + D-Fructose [extracellular space] <-> Pyruvate [cytosol] + D-fructose-1-phosphate [cytosol]
   Genes: LCGL_RS12145 and LCGL_RS14030 and LCGL_RS14035 and LCGL_RS10370

4. mannitol transport via PEP:Pyr PTS
   Phosphoenolpyruvate [cytosol] + D-Mannitol [extracellular space] <-> Pyruvate [cytosol] + D-mannitol-1-phosphate [cytosol]
   Genes: LCGL_RS14260 and LCGL_RS14250 and LCGL_RS10370

5. maltose transport via PEP:Pyr PTS
   Phosphoenolpyruvate [cytosol] + Maltose [extracellular space] <-> Pyruvate [cytosol] + maltose-6-phosphate [cytosol]
   Genes: LCGL_RS13110 and LCGL_RS10370

6. sucrose transport via PEP:Pyr PTS
   Phosphoenolpyruvate [cytosol] + Sucrose [extracellular space] <-> Pyruvate [cytosol] + 6-Phosphosucrose [cytosol]
   Genes: LCGL_RS12900 and LCGL_RS10370

7. Galactitol transport via PEP:Pyr PTS
   Phosphoenolpyruvate [cytosol] + Dulcose [extracellular space] <-> Pyruvate [cytosol] + Galactitol 1-phosphate [cytosol]
   Genes: LCGL_RS10370

8. N-Acetyl-D-glucosamine transport via PEP:Pyr PTS
   Phosphoenolpyruvate [cytosol] + N-Acetyl-D-glucosamine [extracellular space] <-> Pyruvate [cytosol] + N-Acetyl-D-glucosamine 6-phosphate [cytosol]
   Genes: LCGL_RS15185 and LCGL_RS10370

9. arbutin transport via PEP:Pyr PTS
   Phosphoenolpyruvate [cytosol] + Ursin [extracellular space] <-> Pyruvate [cytosol] + Arbutin-6P [cytosol]
   Genes: LCGL_RS18290 and LCGL_RS10370

10. D-sorbitol transport via PEP:Pyr PTS
   Phosphoenolpyruvate [cytosol] + Sorbitol [extracellular space] <-> Pyruvate [cytosol] + Sorbitol 6-phosphate [cytosol]
   Genes: LCGL_RS10370

11. D-mannose transport via PEP:Pyr PTS
   Phosphoenolpyruvate [cytosol] + D-Mannose [extracellular space] <-> Pyruvate [cytosol] + D-mannose-6-phosphate [cytosol]
   Genes: LCGL_RS12525 or (LCGL_RS12530 and LCGL_RS17310 and LCGL_RS12535 and LCGL_RS10370)

12. D-glucose transport via PEP:Pyr PTS
   D-Glucose [extracellular space] + Phosphoenolpyruvate [cytosol] <-> Pyruvate [cytosol] + D-glucose-6-phosphate [cytosol]
   Genes: LCGL_RS10370 or LCGL_RS13110

13. trehalose transport via PEP:Pyr PTS
   Phosphoenolpyruvate [cytosol] + TRHL [extracellular space] <-> Pyruvate [cytosol] + Trehalose 6-phosphate [cytosol]
   Genes: LCGL_RS15885 and LCGL_RS10370

14. D-gluconate transport via proton symport, reversible
   H+ [extracellular space] + GLCN [extracellular space] <-> H+ [cytosol] + GLCN [cytosol]
   Genes: LCGL_RS16290

15. arginine/ornithine antiporter
   L-Arginine [extracellular space] + Ornithine [cytosol] <-> L-Arginine [cytosol] + Ornithine [extracellular space]
   Genes: LCGL_RS10505 and LCGL_RS15980 and LCGL_RS15275 and LCGL_RS18535

16. nonpolar-amino-acid-transporting ATPase, EC 3.6.3.22
   H2O [cytosol] + ATP [cytosol] + L-Methionine [extracellular space] -> ADP [cytosol] + Phosphate [cytosol] + L-Methionine [cytosol] + H+ [cytosol]
   Genes: LCGL_RS11040 and LCGL_RS11050

17. spermidine transport via ABC system, EC 3.6.3.31
   H2O [cytosol] + ATP [cytosol] + Spermidine [extracellular space] -> ADP [cytosol] + Phosphate [cytosol] + H+ [cytosol] + Spermidine [cytosol]
   Genes: LCGL_RS14335 and LCGL_RS14340 and LCGL_RS14330 and LCGL_RS14325

18. D-methionine transport via ABC system, EC 7.4.2.j
   H2O [cytosol] + ATP [cytosol] + D-Methionine [extracellular space] -> ADP [cytosol] + Phosphate [cytosol] + H+ [cytosol] + D-Methionine [cytosol]
   Genes: LCGL_RS11040 and LCGL_RS11050

19. putrescine transport via ABC system, EC 3.6.3.31
   H2O [cytosol] + ATP [cytosol] + Putrescine [extracellular space] -> ADP [cytosol] + Phosphate [cytosol] + H+ [cytosol] + Putrescine [cytosol]
   Genes: LCGL_RS14335 and LCGL_RS14340 and LCGL_RS14330 and LCGL_RS14325

20. ATP phosphohydrolase (polar-amino-acid-importing), EC 3.6.3.21
   H2O [cytosol] + ATP [cytosol] + L-Cysteine [extracellular space] -> ADP [cytosol] + Phosphate [cytosol] + H+ [cytosol] + L-Cysteine [cytosol]
   Genes: LCGL_RS13695

21. L-arabinose transport via ABC system
   H2O [cytosol] + ATP [cytosol] + L-Arabinose [extracellular space] -> ADP [cytosol] + Phosphate [cytosol] + H+ [cytosol] + L-Arabinose [cytosol]
   Genes: LCGL_RS11530

22. ATP phosphohydrolase (disaccharide-importing), EC 3.6.3.18
   H2O [cytosol] + ATP [cytosol] + Amylotriose [extracellular space] -> ADP [cytosol] + Phosphate [cytosol] + H+ [cytosol] + Amylotriose [cytosol]
   Genes: LCGL_RS12580 and LCGL_RS12590 and LCGL_RS12585

23. Maltose-ABC transport, EC 3.6.3.18, 3.6.3.19, 3.A.1.1.-
   H2O [cytosol] + ATP [cytosol] + Maltose [extracellular space] -> ADP [cytosol] + Phosphate [cytosol] + H+ [cytosol] + Maltose [cytosol]
   Genes: LCGL_RS11530 or (LCGL_RS12580 and LCGL_RS12590 and LCGL_RS12585)

24. Glycine betaine transport via ABC system, EC 3.A.1.12.-
   H2O [cytosol] + ATP [cytosol] + BET [extracellular space] -> ADP [cytosol] + Phosphate [cytosol] + H+ [cytosol] + BET [cytosol]
   Genes: (LCGL_RS15290 and LCGL_RS15285) or LCGL_RS19175 or LCGL_RS19180 or LCGL_RS15285

25. nonpolar-amino-acid-transporting ATPase, EC 3.6.3.22
   H2O [cytosol] + ATP [cytosol] + L-Proline [extracellular space] -> ADP [cytosol] + Phosphate [cytosol] + H+ [cytosol] + L-Proline [cytosol]
   Genes: LCGL_RS19175 or LCGL_RS19180

26. manganese transport in via proton symport, EC 2.A.55.-.-
   Mn2+ [extracellular space] + H+ [extracellular space] -> Mn2+ [cytosol] + H+ [cytosol]
   Genes: LCGL_RS14700

27. monosaccharide-transporting ATPase, EC 3.6.3.17
   H2O [cytosol] + ATP [cytosol] + D-Ribose [extracellular space] -> ADP [cytosol] + Phosphate [cytosol] + H+ [cytosol] + D-Ribose [cytosol]
   Genes: LCGL_RS14805 or LCGL_RS14810

28. Crotono-betaine ABC transport
   H2O [cytosol] + ATP [cytosol] + crotonobetaine [extracellular space] -> ADP [cytosol] + Phosphate [cytosol] + H+ [cytosol] + crotonobetaine [cytosol]
   Genes: LCGL_RS15290 and LCGL_RS15285

29. maltohexaose transport via ABC system
   H2O [cytosol] + ATP [cytosol] + Maltohexaose [extracellular space] -> ADP [cytosol] + Phosphate [cytosol] + H+ [cytosol] + Maltohexaose [cytosol]
   Genes: LCGL_RS12585 or LCGL_RS12580 or LCGL_RS12590

30. ATP phosphohydrolase (polar-amino-acid-importing), EC 3.6.3.21, 7.4.2.1
   H2O [cytosol] + ATP [cytosol] + L-Glutamine [extracellular space] -> ADP [cytosol] + Phosphate [cytosol] + L-Glutamine [cytosol] + H+ [cytosol]
   Genes: LCGL_RS12285 and LCGL_RS12280

31. D-Glucose-ABC transport, EC 7.5.2.-
   H2O [cytosol] + ATP [cytosol] + D-Glucose [extracellular space] -> ADP [cytosol] + Phosphate [cytosol] + D-Glucose [cytosol] + H+ [cytosol]
   Genes: LCGL_RS11530

Subsystem: Transport, Inner Membrane